AGORA2 Streptococcus agalactiae CCUG 47293: Ubiquinone and other terpenoid-quinone biosynthesis
Organism: Streptococcus agalactiae CCUG 47293
20 reactions and 4 genes.

reaction | equation | compartment | EC | gene rule | PMID
CHRPL: Chorismate pyruvate lyase | chorismate → 4-hydroxybenzoate + Pyruvate | cytosol | 4.1.3.40 | - | -
HBZOPT: Hydroxybenzoate octaprenyltransferase | 4-hydroxybenzoate + all-trans-Octaprenyl diphosphate → 3-Octaprenyl-4-hydroxybenzoate + Diphosphate | cytosol | 2.5.1.39 | - | -
OPHBDC: Octaprenyl-hydroxybenzoate decarboxylase | 3-Octaprenyl-4-hydroxybenzoate + H+ → 2-Octaprenylphenol + CO2 | cytosol | 4.1.1.- | - | -
OPHHX3: 2-Octaprenylphenol hydroxylase (anaerobic) | 2-Octaprenylphenol + 2 ATP + 3 H2O + NAD+ → 2-Octaprenyl-6-hydroxyphenol + 2 ADP + 3 H+ + NADH + 2 phosphate | cytosol | - | - | -
OHPHM: 2-octaprenyl-6-hydroxyphenol methylase | 2-Octaprenyl-6-hydroxyphenol + S-Adenosyl-L-methionine → 2-Octaprenyl-6-methoxyphenol + S-Adenosyl-L-homocysteine + H+ | cytosol | 2.1.1.222, 2.1.1.64 | - | -
OMPHHX3: 2-octaprenyl-6-methoxyphenol hydroxylase (anaerobic) | 2-Octaprenyl-6-methoxyphenol + 2 ATP + 3 H2O + NAD+ → 2-Octaprenyl-6-methoxy-1,4-benzoquinol + 2 ADP + 3 H+ + NADH + 2 phosphate | cytosol | 1.14.13.- | - | -
OMBZLM: 2-Octaprenyl-6-methoxy-benzoquinol methylase | 2-Octaprenyl-6-methoxy-1,4-benzoquinol + S-Adenosyl-L-methionine → 2-Octaprenyl-3-methyl-6-methoxy- 1,4-benzoquinol + S-Adenosyl-L-homocysteine + H+ | cytosol | 2.1.1.201 | - | -
OMMBLHX3: 2-Octaprenyl-3-methyl-6-methoxy-1,4-benzoquinol hydroxylase (anaerobic) | 2-Octaprenyl-3-methyl-6-methoxy- 1,4-benzoquinol + 2 ATP + 3 H2O + NAD+ → 2-Octaprenyl-3-methyl-5-hydroxy-6-methoxy-1,4-benzoquinol + 2 ADP + 3 H+ + NADH + 2 phosphate | cytosol | 1.14.13.- | - | -
DMQMT: 3-Dimethylubiquinonol 3-methyltransferase | 2-Octaprenyl-3-methyl-5-hydroxy-6-methoxy-1,4-benzoquinol + S-Adenosyl-L-methionine → S-Adenosyl-L-homocysteine + H+ + Ubiquinol-8 | cytosol | 2.1.1.64 | - | -
AMMQT7rev: S-adenosylmethione:2-demthylmenaquinone methyltransferase (menaquinone 7), reversed | S-Adenosyl-L-homocysteine + H+ + Menaquinone 7 → 2-Demethylmenaquinone 7 + S-Adenosyl-L-methionine | cytosol | 2.1.1.163 | - | -
DHNAOT7: 1,4-dihydroxy-2-naphthoate polyprenyltransferase | 2-Demethylmenaquinone 7 + CO2 + NADH + Diphosphate → 1,4-Dihydroxy-2-naphthoate + all-trans-Heptaprenyl diphosphate + NAD+ | cytosol | 2.5.1.74 | - | -
DHNAOPT: 1,4-dihydroxy-2-naphthoate octaprenyltransferase (EC 2.5.1.74) | 1,4-Dihydroxy-2-naphthoate + Phytyl diphosphate ⇌ CO2 + Demethylphylloquinone + H+ + Diphosphate | cytosol | 2.5.1.74 | QOR44_RS08485 [WP_000174552.1] | -
DHNAOT: 1,4-dihydroxy-2-naphthoate octaprenyltransferase | 1,4-Dihydroxy-2-naphthoate + all-trans-Octaprenyl diphosphate → 2-Demethylmenaquinone 8 + CO2 + H+ + Diphosphate | cytosol | - | 1105268.3.1861.peg | -
AMMQT8r: S-adenosylmethione:2-demthylmenaquinone methyltransferase (menaquinone 8) | 2-Demethylmenaquinone 8 + S-Adenosyl-L-methionine ⇌ S-Adenosyl-L-homocysteine + H+ + Menaquinone 8 | cytosol | - | 1105268.3.1289.peg or 1105268.3.1291.peg | -
DHNAOT4: 1,4-dihydroxy-2-naphthoate octaprenyltransferase | 1,4-Dihydroxy-2-naphthoate + H+ + all-trans-Octaprenyl diphosphate → 2-Demethylmenaquinol 8 + CO2 + Diphosphate | cytosol | 2.5.1.74 | QOR44_RS08485 [WP_000174552.1] | -
2S6HCC: 2 succinyl 6 hydroxy 2 4 cyclohexadiene 1 carboxylate synthase | 2-Oxoglutarate + H+ + Isochorismate ⇌ 2-Succinyl-6-hydroxy-2,4-cyclohexadiene-1-carboxylate + CO2 + Pyruvate | cytosol | 4.2.99.20, 2.2.1.9 | - | -
SUCBZS: O-succinylbenzoate-CoA synthase | 2-Succinyl-6-hydroxy-2,4-cyclohexadiene-1-carboxylate → H2O + o-Succinylbenzoate | cytosol | 4.2.1.- | - | -
SUCBZL: o-succinylbenzoate-CoA ligase | ATP + CoA + o-Succinylbenzoate → AMP + Diphosphate + O-Succinylbenzoyl-CoA | cytosol | 6.2.1.26 | - | -
NPHS: naphthoate synthase | O-Succinylbenzoyl-CoA → CoA + 1,4-Dihydroxy-2-naphthoate | cytosol | 4.1.3.36 | - | -
ICHORS: isochorismate synthase | chorismate ⇌ Isochorismate | cytosol | 5.4.99.6 | - | -

Genes: 1105268.3.1289.peg, 1105268.3.1291.peg, QOR44_RS08485, 1105268.3.1861.peg